Lactobacillus reuteri strain LR0 (Tjmoutinho/Lactobacillus): Nicotinate and nicotinamide metabolism
Organism: Limosilactobacillus reuteri
12 reactions and 9 genes.
The model file names no subsystems; reactions are grouped by the subsystem or pathway that their identifiers have in BiGG, VMH, KEGG or MetaCyc, so a group may be only a fragment of its pathway.

reaction | equation | compartment | EC | gene rule | PMID
rxn00077_c: ATP:NAD+ 2'-phosphotransferase | ATP + NAD <=> NADP + ADP + H+ | cytosol | 2.7.1.23 | 1598_._311_._peg_._1536 | -
rxn02400_c: Nicotinate D-ribonucleotide phosphohydrolase | H2O + Nicotinate ribonucleotide => Phosphate + Nicotinate D-ribonucleoside | cytosol | 3.1.3.5 | 1598_._311_._peg_._1094 | -
rxn01647_c: Nicotinate D-ribonucleoside:orthophosphate ribosyltransferase | Phosphate + Nicotinate D-ribonucleoside <=> H+ + Niacin + Ribose 1-phosphate | cytosol | 2.4.2.1 | 1598_._311_._peg_._480 | -
rxn01265_c: Nicotinate D-ribonucleotide:diphosphate phosphoribosyltransferase | PPi + Nicotinate ribonucleotide <=> PRPP + Niacin | cytosol | 2.4.2.11 | 1598_._311_._peg_._564 | -
rxn02402_c: Nicotinate-nucleotide:pyrophosphate phosphoribosyltransferase (carboxylating) | H+ + PRPP + Quinolinate => CO2 + PPi + Nicotinate ribonucleotide | cytosol | 2.4.2.19 | 1598_._311_._peg_._2022 | -
rxn02155_c: ATP:nicotinamide-nucleotide adenylyltransferase | ATP + Nicotinate ribonucleotide <=> PPi + Deamido-NAD | cytosol | 2.7.7.1, 2.7.7.18 | 1598_._311_._peg_._427 or 1598_._311_._peg_._427 | -
rxn00138_c: deamido-NAD+:ammonia ligase (AMP-forming) | ATP + NH3 + Deamido-NAD => NAD + PPi + AMP + 2 H+ | cytosol | 6.3.1.5, 6.3.5.1 | 1598_._311_._peg_._565 | -
rxn00941_c: nicotinamide-D-ribonucleotide:diphosphate phospho-alpha-D-ribosyltransferase | PPi + Nicotinamide ribonucleotide <=> PRPP + Nicotinamide | cytosol | 2.4.2.12 | 1598_._311_._peg_._55 | -
rxn01646_c: N-Ribosylnicotinamide:orthophosphate ribosyltransferase | Phosphate + N-Ribosylnicotinamide <=> H+ + Nicotinamide + Ribose 1-phosphate | cytosol | 2.4.2.1 | 1598_._311_._peg_._480 | -
rxn01670_c: Nicotinamide ribonucleotide phosphohydrolase | H2O + Nicotinamide ribonucleotide => Phosphate + N-Ribosylnicotinamide | cytosol | 3.1.3.5 | 1598_._311_._peg_._1094 | -
rxn01671_c: ATP:N-ribosylnicotinamide 5'-phosphotransferase | ATP + N-Ribosylnicotinamide <=> ADP + H+ + Nicotinamide ribonucleotide | cytosol | 2.7.1.22 | 1598_._311_._peg_._245 | -
rxn00105_c: ATP:nicotinamide-nucleotide adenylyltransferase | ATP + Nicotinamide ribonucleotide <=> NAD + PPi | cytosol | 2.7.7.1, 2.7.7.18 | 1598_._311_._peg_._427 | -

Genes: 1598_._311_._peg_._1094, 1598_._311_._peg_._2022, 1598_._311_._peg_._55, 1598_._311_._peg_._427, 1598_._311_._peg_._480, 1598_._311_._peg_._564, 1598_._311_._peg_._245, 1598_._311_._peg_._1536, 1598_._311_._peg_._565